One subsystem of AGORA2 Enterococcus faecium E6012, a genome-scale metabolic model of Enterococcus faecium E6012, version 2.01: 11 reactions and 14 genes.

1. 3-deoxy-D-arabino-heptulosonate 7-phosphate synthetase, EC 4.1.2.15
   D-Erythrose 4-phosphate + Water + Phosphoenolpyruvate -> 2-Dehydro-3-deoxy-D-arabino-heptonate 7-phosphate + hydrogenphosphate  (cytosol)
   Genes: unknown genes and OMA_RS11870
   MetaNetX MNXR1486

2. 3-dehydroquinate synthase, EC 4.2.3.4
   2-Dehydro-3-deoxy-D-arabino-heptonate 7-phosphate -> 3-Dehydroquinate + hydrogenphosphate  (cytosol)
   Genes: OMA_RS11875
   MetaNetX MNXR1594

3. 3-dehydroquinate dehydratase, irreversible, EC 4.2.1.10
   3-Dehydroquinate -> 3-Dehydroshikimate + Water  (cytosol)
   Genes: OMA_RS10205
   MetaNetX MNXR55233

4. shikimate dehydrogenase, EC 1.1.1.25
   3-Dehydroshikimate + proton + Nicotinamide adenine dinucleotide phosphate - reduced <-> Nicotinamide adenine dinucleotide phosphate + Shikimate  (cytosol)
   Genes: OMA_RS12900
   MetaNetX MNXR55917

5. shikimate kinase, EC 2.7.1.71
   ATP + Shikimate -> ADP + proton + Shikimate 5-phosphate  (cytosol)
   Genes: 1138935.3.872_1.peg
   MetaNetX MNXR4842

6. 3-phosphoshikimate 1-carboxyvinyltransferase, EC 2.5.1.19
   Phosphoenolpyruvate + Shikimate 5-phosphate <-> 5-O-(1-Carboxyvinyl)-3-phosphoshikimate + hydrogenphosphate  (cytosol)
   Genes: 1138935.3.871_6.peg
   MetaNetX MNXR4464

7. chorismate synthase, EC 4.2.3.5
   5-O-(1-Carboxyvinyl)-3-phosphoshikimate -> chorismate + hydrogenphosphate  (cytosol)
   Genes: 1138935.3.869_9.peg
   MetaNetX MNXR1160

8. chorismate mutase, EC 5.4.99.5
   chorismate -> Prephenate  (cytosol)
   Genes: 1138935.3.1606_10.peg
   MetaNetX MNXR1159

9. L-arogenate:2-oxoglutarate aminotransferase, EC 2.6.1.57
   L-Arogenate + Oxaloacetate <-> L-aspartate + Prephenate  (cytosol)
   Genes: 1138935.3.15_18.peg or 1138935.3.2155_21.peg or 1138935.3.498_21.peg or 1138935.3.652_21.peg or 1138935.3.88_21.peg
   MetaNetX MNXR8691

10. prephenate dehydratase, EC 4.2.1.51
   proton + Prephenate -> Carbon dioxide + Water + keto-phenylpyruvate  (cytosol)
   Genes: 1138935.3.873_13.peg
   MetaNetX MNXR4404

11. Phenylalanine Transaminase, EC 2.6.1.1, 2.6.1.42, 2.6.1.5, 2.6.1.57, 2.6.1.58, 2.6.1.9
   2-Oxoglutarate + L-phenylalanine <-> L-glutamate + keto-phenylpyruvate  (cytosol)
   Genes: 1138935.3.15_18.peg or 1138935.3.2155_21.peg or 1138935.3.498_21.peg or 1138935.3.652_21.peg or 1138935.3.88_21.peg
   Rhea 25155; KEGG R00694; MetaNetX MNXR102631

Subsystem: Phenylalanine metabolism